AGORA2 Escherichia coli STEC EH250: Folate metabolism
Organism: Escherichia coli STEC EH250
24 reactions and 21 genes.

- chorismate + L-glutamine => 4-amino-4-deoxychorismate + L-glutamate in the cytosol. 4-amino-4-deoxychorismate synthase (EC 2.6.1.85), encoded by 754087.3.2275_22.peg or 754087.3.3983_21.peg. MetaNetX MNXR30623.
- 4-amino-4-deoxychorismate => 4-Aminobenzoate + H+ + Pyruvate in the cytosol. 4-aminobenzoate synthase (EC 4.1.3.38), encoded by 754087.3.1373.peg. MetaNetX MNXR467.
- 2-Amino-4-hydroxy-6-hydroxymethyl-7,8-dihydropteridine + 4-Aminobenzoate => Dihydropteroate + H2O in the cytosol. dihydropteroate synthase (EC 2.5.1.15), encoded by ECSTECEH250_RS06300. MetaNetX MNXR1587.
- ATP + Dihydropteroate + L-glutamate => ADP + 7,8-Dihydrofolate + H+ + phosphate in the cytosol. dihydrofolate synthase (EC 6.3.2.12), encoded by 754087.3.2832_11_19.peg. MetaNetX MNXR32670.
- 7,8-Dihydrofolate + NADP+ <=> Folate + NADPH in the cytosol. dihydrofolate reductase (EC 1.5.1.3), encoded by ECSTECEH250_RS14510 or ECSTECEH250_RS22930. MetaNetX MNXR2269.
- 7,8-Dihydrofolate + H+ + NADPH <=> NADP+ + 5,6,7,8-Tetrahydrofolate in the cytosol. Dihydrofolate Reductase (EC 1.5.1.3), encoded by 754087.3.110_12.peg. Rhea 15012; KEGG R00939; MetaNetX MNXR97401.
- ATP + L-glutamate + 5,6,7,8-Tetrahydrofolate => ADP + H+ + phosphate + Tetrahydrofolyl-[Glu](2) in the cytosol. TetrahydrofolateL-glutamate gamma-ligase (ADP-forming) (EC 6.3.2.17), encoded by 754087.3.2832_11_19.peg. MetaNetX MNXR82872.
- 2-Amino-4-hydroxy-6-hydroxymethyl-7,8-dihydropteridine diphosphate + 4-Aminobenzoate => Dihydropteroate + Diphosphate in the cytosol. dihydropteroate synthase (EC 2.5.1.15), encoded by 754087.3.3812.peg. MetaNetX MNXR69004.
- 10-Formyltetrahydrofolate + ATP + 4 L-glutamate => 10-formyltetrahydrofolate-[Glu](5) + ADP + 3 H2O + H+ + phosphate in the cytosol. Folylpolyglutamate Synthetase (10Fthf) (EC 6.3.2.17), encoded by ECSTECEH250_RS10745 and ECSTECEH250_RS10745. MetaNetX MNXR81305.
- 7,8-dihydroneopterin 3-triphosphate(4-) + 3 H2O => Dihydroneopterin + 2 H+ + 3 phosphate in the cytosol. alkaline phosphatase (Dihydroneopterin) (EC 3.1.3.1), encoded by ECSTECEH250_RS01375 or ECSTECEH250_RS0126360 or ECSTECEH250_RS21290. MetaNetX MNXR603.
- Dihydroneopterin => 2-Amino-4-hydroxy-6-hydroxymethyl-7,8-dihydropteridine + glycolaldehyde in the cytosol. dihydroneopterin aldolase (EC 4.1.2.25), encoded by 754087.3.3689_7.peg. MetaNetX MNXR1567.
- 2-Amino-4-hydroxy-6-hydroxymethyl-7,8-dihydropteridine + ATP => 2-Amino-4-hydroxy-6-hydroxymethyl-7,8-dihydropteridine diphosphate + AMP + H+ in the cytosol. 2-amino-4-hydroxy-6-hydroxymethyldihydropteridine diphosphokinase (EC 2.7.6.3), encoded by 754087.3.205.peg. MetaNetX MNXR55638.
- meso-2,6-Diaminoheptanedioate + H2O + NADP+ <=> H+ + L-2-Amino-6-oxopimelate + NADPH + Ammonium in the cytosol. Meso-diaminopimelate D-dehydrogenase (EC 1.4.1.16), encoded by 754087.3.3332.peg. MetaNetX MNXR93769.
- 7,8-dihydroneopterin 3-triphosphate(4-) + H2O => Dihydroneopterin monophosphate + H+ + Diphosphate in the cytosol. Dihydroneopterin triphosphate pyrophosphatase (EC 3.6.1.-), no gene assigned. MetaNetX MNXR1717.
- Dihydroneopterin monophosphate + H2O => Dihydroneopterin + phosphate in the cytosol. Dihydroneopterin monophosphate dephosphorylase (EC 3.6.1.-), no gene assigned. MetaNetX MNXR1716.
- 5-formyltetrahydrofolate(2-) + ATP => ADP + 5,10-Methenyltetrahydrofolate + phosphate in the cytosol. 5-Formethyltetrahydrofolate Cyclo-Ligase (EC 6.3.3.2), encoded by ECSTECEH250_RS08070. Rhea 10491; KEGG R02301; MetaNetX MNXR99668.
- H2O + 5,10-Methenyltetrahydrofolate <=> 10-Formyltetrahydrofolate + H+ in the cytosol. Methenyltetrahydrofolate Cyclohydrolase (EC 3.5.4.9), encoded by ECSTECEH250_RS20565 and ECSTECEH250_RS20565. Rhea 23703; KEGG R01655; MetaNetX MNXR101748.
- 10-Formyltetrahydrofolate + H2O => Formate + H+ + 5,6,7,8-Tetrahydrofolate in the cytosol. formyltetrahydrofolate deformylase (EC 3.5.1.10), encoded by ECSTECEH250_RS16460. MetaNetX MNXR2317.
- 5,10-Methylenetetrahydrofolate + NADP+ <=> 5,10-Methenyltetrahydrofolate + NADPH in the cytosol. Methylenetetrahydrofolate Dehydrogenase (NADP) (EC 1.5.1.5), encoded by ECSTECEH250_RS20565 and ECSTECEH250_RS20565. Rhea 22815; KEGG R01220; MetaNetX MNXR101749.
- 5-Methyltetrahydrofolate + NADP+ <=> 2 H+ + 5,10-Methylenetetrahydrofolate + NADPH in the cytosol. methylenetetrahydrofolate reductase NADPH2 (EC 1.5.1.20), encoded by ECSTECEH250_RS02565. MetaNetX MNXR3645.
- GTP + H2O => Formamidopyrimidine nucleoside triphosphate in the cytosol. GTP 7, 8-8, 9-Dihydrolase (EC 3.5.4.16), encoded by ECSTECEH250_RS11550. MetaNetX MNXR2834.
- Formamidopyrimidine nucleoside triphosphate + H2O => 2,5-Diaminopyrimidine nucleoside triphosphate + Formate + H+ in the cytosol. Formamidopyrimidine Nucleoside Triphosphate 7, 8-8, 9-Dihydrolase (EC 3.5.4.16), encoded by ECSTECEH250_RS11550. MetaNetX MNXR85297.
- 2,5-Diaminopyrimidine nucleoside triphosphate => 2,5-Diamino-6-(5-triphosphoryl-3,4-trihydroxy-2-oxopentyl)- amino-4-oxopyrimidine in the cytosol. GTP 7, 8-8, 9-Dihydrolase (EC 3.5.4.16), encoded by ECSTECEH250_RS11550. MetaNetX MNXR74388.
- 7,8-dihydroneopterin 3-triphosphate(4-) + H2O => 2,5-Diamino-6-(5-triphosphoryl-3,4-trihydroxy-2-oxopentyl)- amino-4-oxopyrimidine in the cytosol. 2-Amino-4-Hydroxy-6- (Erythro-1, 2, 3-Trihydroxypropyl) Dihydropteridine Triphosphate 7, 8-8, 9-Dihydrolase (EC 3.5.4.16), encoded by ECSTECEH250_RS11550. MetaNetX MNXR74304.

Genes: 754087.3.1373.peg, 754087.3.2275_22.peg, 754087.3.3983_21.peg, ECSTECEH250_RS01375, ECSTECEH250_RS0126360, ECSTECEH250_RS21290, 754087.3.3332.peg, ECSTECEH250_RS14510, ECSTECEH250_RS22930, 754087.3.110_12.peg, 754087.3.2832_11_19.peg, 754087.3.3689_7.peg, ECSTECEH250_RS06300, 754087.3.3812.peg, ECSTECEH250_RS10745, ECSTECEH250_RS08070, ECSTECEH250_RS16460, 754087.3.205.peg, ECSTECEH250_RS02565, ECSTECEH250_RS20565, ECSTECEH250_RS11550